# Carbon fixation in photosynthetic organisms - Staphylococcus aureus CA-347 (MRSA)
KEGG pathway sauc00710
Organism: Staphylococcus aureus CA-347 (MRSA) (Prokaryotes > Bacteria > Bacilli > Staphylococcus)
The steps and any description are KEGG's general ones. This genome's genes are matched to them by orthology.
Class: Metabolism > Energy metabolism

Reductive pentose phosphate cycle (Calvin cycle) (module M00165, partly present):
1. CO2 + D-Ribulose 1,5-bisphosphate => 3-Phospho-D-glycerate. Reaction R00024. No gene is listed for this step.
2. 3-Phospho-D-glycerate => 3-Phospho-D-glyceroyl phosphate. ATP + 3-Phospho-D-glycerate <=> ADP + 3-Phospho-D-glyceroyl phosphate (R01512, EC 2.7.2.3). Catalysed by phosphoglycerate kinase: pgk (CA347_793).
3. 3-Phospho-D-glyceroyl phosphate => D-Glyceraldehyde 3-phosphate. D-Glyceraldehyde 3-phosphate + Orthophosphate + NAD+ <=> 3-Phospho-D-glyceroyl phosphate + NADH + H+ (R01061, EC 1.2.1.12, 1.2.1.59). Catalysed by glyceraldehyde 3-phosphate dehydrogenase (phosphorylating): gap (CA347_792); glyceraldehyde-3-phosphate dehydrogenase (NAD(P)+) (phosphorylating): gap (CA347_1679). Alternatively: D-Glyceraldehyde 3-phosphate + Orthophosphate + NADP+ <=> 3-Phospho-D-glyceroyl phosphate + NADPH + H+ (R01063, EC 1.2.1.59). Catalysed by glyceraldehyde-3-phosphate dehydrogenase (NAD(P)+) (phosphorylating): gap.
4. D-Glyceraldehyde 3-phosphate <=> Glycerone phosphate (R01015, EC 5.3.1.1). Catalysed by triosephosphate isomerase (TIM): tpiA (CA347_794).
5. D-Glyceraldehyde 3-phosphate + Glycerone phosphate => D-Fructose 1,6-bisphosphate. D-Fructose 1,6-bisphosphate <=> Glycerone phosphate + D-Glyceraldehyde 3-phosphate (R01068, EC 4.1.2.13). Catalysed by fructose-bisphosphate aldolase, class I: fda (CA347_2682); fructose-bisphosphate aldolase, class II: fba (CA347_2205).
6. D-Fructose 1,6-bisphosphate => D-Fructose 6-phosphate. D-Fructose 1,6-bisphosphate + H2O <=> D-Fructose 6-phosphate + Orthophosphate (R00762, EC 3.1.3.11). Catalysed by fructose-1,6-bisphosphatase III: fbp (CA347_2590).
7. D-Fructose 6-phosphate + D-Glyceraldehyde 3-phosphate <=> D-Erythrose 4-phosphate + D-Xylulose 5-phosphate (R01067, EC 2.2.1.1). Catalysed by transketolase: tkt (CA347_1281), CA347_93, CA347_94.
8. D-Erythrose 4-phosphate + Glycerone phosphate => Sedoheptulose 1,7-bisphosphate. Sedoheptulose 1,7-bisphosphate <=> Glycerone phosphate + D-Erythrose 4-phosphate (R01829, EC 4.1.2.13). Catalysed by fructose-bisphosphate aldolase, class I: fda; fructose-bisphosphate aldolase, class II: fba.
9. From the product of step 7: D-Erythrose 4-phosphate + D-Fructose 6-phosphate => Sedoheptulose 7-phosphate + D-Glyceraldehyde 3-phosphate. Sedoheptulose 7-phosphate + D-Glyceraldehyde 3-phosphate <=> D-Erythrose 4-phosphate + D-Fructose 6-phosphate (R08575, EC 2.2.1.2). Catalysed by transaldolase: CA347_1772.
10. From the product of step 8: Sedoheptulose 1,7-bisphosphate => Sedoheptulose 7-phosphate. Reaction R01845. No gene is listed for this step.
11. Sedoheptulose 7-phosphate + D-Glyceraldehyde 3-phosphate <=> D-Ribose 5-phosphate + D-Xylulose 5-phosphate (R01641, EC 2.2.1.1). Catalysed by transketolase: tkt, CA347_93, CA347_94.
12. D-Ribose 5-phosphate <=> D-Ribulose 5-phosphate (R01056, EC 5.3.1.6). Catalysed by ribose 5-phosphate isomerase A: rpiA (CA347_2415).
13. From the product of step 11: D-Xylulose 5-phosphate => D-Ribulose 5-phosphate. D-Ribulose 5-phosphate <=> D-Xylulose 5-phosphate (R01529, EC 5.1.3.1). Catalysed by ribulose-phosphate 3-epimerase: rpe (CA347_1138).
14. D-Ribulose 5-phosphate => D-Ribulose 1,5-bisphosphate. Reaction R01523. No gene is listed for this step.

Further reactions:
  Oxaloacetate => Phosphoenolpyruvate. ATP + Oxaloacetate <=> ADP + Phosphoenolpyruvate + CO2 (R00341, EC 4.1.1.49). Catalysed by phosphoenolpyruvate carboxykinase (ATP): pckA (CA347_1779).
